AGORA2 Escherichia coli DEC1D: Glutamate metabolism
Organism: Escherichia coli DEC1D
12 reactions and 21 genes.

- D-Glutamate <-> 5-Oxo-D-proline + Water in the cytosol. D-Glutamate hydro-lyase (cyclizing), encoded by BC41_RS08235.
- D-Glutamate <-> L-glutamate in the cytosol. glutamate racemase (EC 5.1.1.3), encoded by 868136.3.30.peg or 868136.3.4872.peg.
- 4-Aminobutanoate + 2-Oxoglutarate <-> L-glutamate + Succinic semialdehyde in the cytosol. 4-aminobutyrate transaminase (EC 2.6.1.19), encoded by BC41_RS08045.
- 2-Oxoglutarate + L-alanine <-> L-glutamate + Pyruvate in the cytosol. L-Alanine Transaminase (EC 2.6.1.2), encoded by 868136.3.3206.peg.
- ATP + L-glutamate + proton <-> ADP + L-Glutamyl 1-phosphate in the cytosol. ATP:L-glutamate 1-phosphotransferase, encoded by BC41_RS06845 or WP_000111269.1.
- ATP + L-glutamate + Ammonium -> ADP + L-glutamine + proton + hydrogenphosphate in the cytosol. Glutamine Synthetase (EC 6.3.1.2), encoded by 868136.3.4753_18.peg.
- L-glutamine + Water -> L-glutamate + Ammonium in the cytosol. glutaminase (EC 1.4.1.13, 1.4.7.1, 3.5.1.2, 3.5.1.38, 4.3.3.6, 6.3.4.2, 6.3.5.2, 6.3.5.4, 6.3.5.5), encoded by 868136.3.1047.peg or 868136.3.1883.peg.
- L-glutamate + proton -> 4-Aminobutanoate + Carbon dioxide in the cytosol. Glutamate Decarboxylase (EC 4.1.1.15), encoded by (BC41_RS27205 or BC41_RS13780 or BC41_RS27350) or (WP_001295380.1 or WP_000978629.1).
- 2 L-glutamate + Nicotinamide adenine dinucleotide phosphate <-> 2-Oxoglutarate + L-glutamine + proton + Nicotinamide adenine dinucleotide phosphate - reduced in the cytosol. L-Glutamate:NADP+ oxidoreductase (transaminating) (EC 1.4.1.13), encoded by BC41_RS05215 and (BC41_RS08120 or BC41_RS05210).
- 2-Oxoglutarate + L-glutamine + proton + Nicotinamide adenine dinucleotide - reduced -> 2 L-glutamate + Nicotinamide adenine dinucleotide in the cytosol. glutamate synthase (NADH2) (EC 1.4.1.13), encoded by 868136.3.4181_1.peg or 868136.3.4182_2.peg.
- 1-Pyrroline-5-carboxylate + 2 Water + Nicotinamide adenine dinucleotide -> L-glutamate + proton + Nicotinamide adenine dinucleotide - reduced in the cytosol. 1-pyrroline-5-carboxylate dehydrogenase (EC 1.5.1.12), encoded by BC41_RS16450.
- L-Glutamate 5-semialdehyde + Water + Nicotinamide adenine dinucleotide -> L-glutamate + 2 proton + Nicotinamide adenine dinucleotide - reduced in the cytosol. 1-pyrroline-5-carboxylate dehydrogenase (EC 1.5.1.12), encoded by BC41_RS16450.